KBase model GCF_000270145.1: Glycine, serine and threonine metabolism
Organism: Streptococcus gallolyticus subsp. gallolyticus ATCC 43143
16 reactions and 19 genes.
The model file names no subsystems; reactions are grouped by the subsystem or pathway that their identifiers have in BiGG, VMH, KEGG or MetaCyc, so a group may be only a fragment of its pathway.

- ATP + L-Aspartate <=> ADP + 4-Phospho-L-aspartate in the cytosol. ATP:L-aspartate 4-phosphotransferase (EC 2.7.2.4), encoded by SGGB_RS02050. KEGG R00480.
- NADPH + H+ + 4-Phospho-L-aspartate => NADP + Phosphate + L-Aspartate4-semialdehyde in the cytosol. L-Aspartate-4-semialdehyde:NADP+ oxidoreductase (phosphorylating) (EC 1.2.1.11), encoded by SGGB_RS05755. KEGG R02291.
- NAD + L-Homoserine <=> NADH + H+ + L-Aspartate4-semialdehyde in the cytosol. L-Homoserine:NAD+ oxidoreductase (EC 1.1.1.3), encoded by SGGB_RS06395. KEGG R01773.
- NADP + L-Homoserine <=> NADPH + H+ + L-Aspartate4-semialdehyde in the cytosol. L-Homoserine:NADP+ oxidoreductase (EC 1.1.1.3), encoded by SGGB_RS06395. KEGG R01775.
- ATP + Glycerate <=> ADP + H+ + 3-Phosphoglycerate in the cytosol. ATP:(R)-glycerate 3-phosphotransferase (EC 2.7.1.31), encoded by SGGB_RS01065 and SGGB_RS08540 and SGGB_RS07480. KEGG R01514.
- NAD + 3-Phosphoglycerate <=> NADH + H+ + 3-Phosphonooxypyruvate in the cytosol. 3-Phospho-D-glycerate:NAD+ 2-oxidoreductase (EC 1.1.1.95), encoded by SGGB_RS04425 and SGGB_RS08860. KEGG R01513.
- 2-Oxoglutarate + phosphoserine <=> L-Glutamate + 3-Phosphonooxypyruvate in the cytosol. 3-Phosphoserine:2-oxoglutarate aminotransferase (EC 2.6.1.52), encoded by SGGB_RS08870. KEGG R04173.
- ATP + L-Homoserine <=> ADP + H+ + O-Phospho-L-homoserine in the cytosol. ATP:L-homoserine O-phosphotransferase (EC 2.7.1.39), encoded by SGGB_RS06390. KEGG R01771.
- H2O + O-Phospho-L-homoserine => Phosphate + L-Threonine in the cytosol. O-phospho-L-homoserine phosphate-lyase (adding water;L-threonine-forming) (EC 4.2.3.1, 4.2.99.2), encoded by SGGB_RS00320. KEGG R01466.
- L-Threonine => NH3 + 2-Oxobutyrate in the cytosol. L-threonine ammonia-lyase (2-oxobutanoate-forming) (EC 4.3.1.19), encoded by SGGB_RS01915. KEGG R00996.
- L-Threonine <=> Glycine + Acetaldehyde in the cytosol. L-threonine acetaldehyde-lyase (glycine-forming) (EC 4.1.2.5), encoded by SGGB_RS09975. KEGG R00751.
- H2O + Glycine + 5-10-Methylenetetrahydrofolate <=> L-Serine + Tetrahydrofolate in the cytosol. 5,10-Methylenetetrahydrofolate:glycine hydroxymethyltransferase (EC 2.1.2.1), encoded by SGGB_RS05385. KEGG R00945.
- L-Serine => NH3 + Pyruvate in the cytosol. L-serine ammonia-lyase (EC 4.2.1.13, 4.3.1.17, 4.3.1.19), encoded by SGGB_RS11570 and SGGB_RS11575. KEGG R00220.
- L-Serine + Indoleglycerol phosphate => H2O + L-Tryptophan + Glyceraldehyde3-phosphate in the cytosol. L-serine hydro-lyase [adding 1-C-(indol-3-yl)glycerol 3-phosphate; L-tryptophan and glyceraldehyde-3-phosphate-forming] (EC 4.2.1.20), encoded by SGGB_RS03080 and SGGB_RS03075. KEGG R02722.
- Glycine + H+ + Succinyl-CoA => CoA + CO2 + 5-Aminolevulinate in the cytosol. Succinyl-CoA:glycine C-succinyl-transferase(decarboxylating) (EC 2.3.1.37), no gene assigned. KEGG R00830.
- H2O + phosphoserine => Phosphate + L-Serine in the cytosol. O-phospho-L-serine phosphohydrolase (EC 3.1.3.3), encoded by SGGB_RS07525. KEGG R00582.